# Propanoate metabolism - Cyanobacterium endosymbiont of Epithemia turgida
KEGG pathway ceo00640
Organism: Cyanobacterium endosymbiont of Epithemia turgida (Prokaryotes > Bacteria > Cyanobacteriota > unclassified Cyanobacteria)
Genes are placed on KEGG's reference pathway by orthology. The organism may not use every step.
Class: Metabolism > Carbohydrate metabolism

## Reactions
  (Z)-But-2-ene-1,2,3-tricarboxylate <=> (2S,3R)-3-Hydroxybutane-1,2,3-tricarboxylate. (2S,3R)-3-Hydroxybutane-1,2,3-tricarboxylate <=> (Z)-But-2-ene-1,2,3-tricarboxylate + H2O (R04425, EC 4.2.1.99). Catalysed by aconitate hydratase 2 / 2-methylisocitrate dehydratase: acnB (ETSB_0007).
  Enzyme N6-(dihydrolipoyl)lysine => Enzyme N6-(lipoyl)lysine. Enzyme N6-(dihydrolipoyl)lysine + NAD+ <=> Enzyme N6-(lipoyl)lysine + NADH + H+ (R07618, EC 1.8.1.4). Catalysed by dihydrolipoyl dehydrogenase: lpdA (ETSB_0415).
  Propanoate <=> Propanoyl phosphate. ATP + Propanoate <=> ADP + Propanoyl phosphate (R01353, EC 2.7.2.1). Catalysed by acetate kinase: ackA (ETSB_0928).
  Acetyl-CoA => Malonyl-CoA. ATP + Acetyl-CoA + HCO3- <=> ADP + Orthophosphate + Malonyl-CoA (R00742, EC 6.4.1.2). Catalysed by acetyl-CoA carboxylase, biotin carboxylase subunit: accC (ETSB_0988); acetyl-CoA carboxylase carboxyl transferase subunit alpha: accA (ETSB_1714); acetyl-CoA carboxylase carboxyl transferase subunit beta: accD (ETSB_1311); acetyl-CoA carboxylase biotin carboxyl carrier protein: accB (ETSB_1821).
  Succinate <=> Succinyl-CoA. ATP + Succinate + CoA <=> ADP + Orthophosphate + Succinyl-CoA (R00405, EC 6.2.1.5). Catalysed by succinyl-CoA synthetase alpha subunit: sucD (ETSB_0366); succinyl-CoA synthetase beta subunit: sucC (ETSB_0367).
